Glyoxylate and dicarboxylate metabolism in Citrobacter amalonaticus
Subsystem of KBase model GCF_001558935.1, a genome-scale metabolic model of Citrobacter amalonaticus. It holds 14 reactions and 21 genes.
The model file names no subsystems; reactions are grouped by the subsystem or pathway that their identifiers have in BiGG, VMH, KEGG or MetaCyc, so a group may be only a fragment of its pathway.

reaction | equation | compartment | EC | gene rule | PMID
(R)-Glycerate:NAD+ oxidoreductase | NAD + Glycerate <-> NADH + H+ + Tartronate semialdehyde | cytosol | 1.1.1.60 | AL524_RS23860 | -
hydroxypyruvate aldose-ketose-isomerase | Hydroxypyruvate <-> Tartronate semialdehyde | cytosol | 5.3.1.22 | AL524_RS19250 | -
(R)-Glycerate:NADP+ oxidoreductase | NADP + Glycerate <-> NADPH + H+ + Tartronate semialdehyde | cytosol | 1.1.1.60 | AL524_RS23860 | -
isocitrate glyoxylate-lyase (succinate-forming) | Isocitrate <-> Succinate + Glyoxalate | cytosol | 4.1.3.1 | AL524_RS04925 | -
4-hydroxy-2-oxoglutarate glyoxylate-lyase (pyruvate-forming) | 4-Hydroxy-2-oxoglutarate <-> Pyruvate + Glyoxalate | cytosol | 4.1.3.16, 4.1.3.42 | AL524_RS06255 and AL524_RS02760 and AL524_RS13445 | -
(R,R)-tartrate hydro-lyase (oxaloacetate-forming) | Tartrate -> H2O + Oxaloacetate | cytosol | 4.2.1.32 | AL524_RS23480 or AL524_RS23475 | -
glycolaldehyde:NAD+ oxidoreductase | H2O + NAD + Glycolaldehyde -> NADH + 2 H+ + Glycolate | cytosol | 1.2.1.21 | AL524_RS14795 | -
Glycolate:NAD+ oxidoreductase | NAD + Glycolate -> NADH + Glyoxalate + H+ | cytosol | 1.1.1.26, 1.1.1.29, 1.1.99.14 | - | -
hydrogen-peroxide:hydrogen-peroxide oxidoreductase | 2 H2O2 -> 2 H2O + O2 | cytosol | 1.11.1.21, 1.11.1.6 | AL524_RS16470 | -
tartrate dehydrogenase | NAD + Tartrate <-> NADH + H+ + Oxaloglycolate | cytosol | 1.1.1.93 | AL524_RS13690 | -
meso-Tartaric acid:NAD+ oxidoreductase | NAD + meso-Tartrate <-> NADH + H+ + Oxaloglycolate | cytosol | 1.1.1.93 | AL524_RS13690 | -
10-Formyltetrahydrofolate amidohydrolase | H2O + 10-Formyltetrahydrofolate -> Formate + H+ + Tetrahydrofolate | cytosol | 3.5.1.10 | AL524_RS14130 | -
Formate:NAD+ oxidoreductase | NAD + Formate -> NADH + CO2 | cytosol | 1.17.1.9, 1.2.1.2 | AL524_RS15260 or (AL524_RS15250 and AL524_RS15245) or AL524_RS15255 or AL524_RS03985 or AL524_RS03970 or AL524_RS03975 or AL524_RS03990 | -
2-Phosphoglycolate phosphohydrolase | H2O + 2-Phosphoglycolate -> Phosphate + Glycolate | cytosol | 3.1.3.18 | AL524_RS01080 | -

Genes: AL524_RS23860, AL524_RS04925, AL524_RS23480, AL524_RS23475, AL524_RS19250, AL524_RS14795, AL524_RS16470, AL524_RS13690, AL524_RS06255, AL524_RS02760, AL524_RS13445, AL524_RS14130, AL524_RS15260, AL524_RS15250, AL524_RS15245, AL524_RS15255, AL524_RS03985, AL524_RS03970, AL524_RS03975, AL524_RS03990, AL524_RS01080